Glutathione metabolism in Gardnerella vaginalis
Subsystem of 2702.93 (emmamglass/bacterialvaginosis_interactions), a genome-scale metabolic model of Gardnerella vaginalis. It holds 4 reactions and 3 genes.
The model file names no subsystems; reactions are grouped by the subsystem or pathway that their identifiers have in BiGG, VMH, KEGG or MetaCyc, so a group may be only a fragment of its pathway.
Identifiers like btp:D805_0471 are KEGG genes, often of other species, which seem to stand in for this genome's matching genes.

1. Cytosol Aminopeptidase, EC 3.4.11.1, 3.4.11.2, 3.4.11.23
   R-S-Cysteinylglycine + H2O <=> R-S-Alanine + Glycine  (cytosol)
   Genes: btp:D805_0471

2. L-cysteinylglycine dipeptidase, EC 3.4.11.1, 3.4.11.2, 3.4.11.23
   Cys-Gly + H2O <=> Glycine + L-Cysteine  (cytosol)
   Genes: btp:D805_0471

3. Gamma-Glutamylcysteine Synthetase, EC 6.3.2.2
   ATP + L-Glutamate + L-Cysteine => gamma-Glutamylcysteine + ADP + Phosphate + H+  (cytosol)
   Genes: btp:D805_0493

4. Isocitrate Dehydrogenase (Nadp+), EC 1.1.1.42
   NADP + Isocitrate => NADPH + CO2 + 2-Oxoglutarate  (cytosol)
   Genes: smn:SMA_0653

Genes: btp:D805_0471, btp:D805_0493, smn:SMA_0653